A KEGG organism pathway
Organism: Neisseria meningitidis 053442 (serogroup C) (Prokaryotes > Bacteria > Betaproteobacteria > Neisseria)
Projected from a reference pathway through KEGG orthologs, so not all of it need apply to this organism.

## Reaction sequence 1
1. beta-D-Glucose 6-phosphate <=> D-Glucono-1,5-lactone 6-phosphate. beta-D-Glucose 6-phosphate + NADP+ <=> D-Glucono-1,5-lactone 6-phosphate + NADPH + H+ (R02736, EC 1.1.1.363, 1.1.1.49). Catalysed by glucose-6-phosphate 1-dehydrogenase: zwf (NMCC_1307). Alternatively: beta-D-Glucose 6-phosphate + NAD+ <=> D-Glucono-1,5-lactone 6-phosphate + NADH + H+ (R10907, EC 1.1.1.363). Catalysed by glucose-6-phosphate 1-dehydrogenase: zwf.
2. D-Glucono-1,5-lactone 6-phosphate <=> 6-Phospho-D-gluconate. D-Glucono-1,5-lactone 6-phosphate + H2O <=> 6-Phospho-D-gluconate (R02035, EC 3.1.1.31). Catalysed by 6-phosphogluconolactonase: pgl (NMCC_1306).
3. 6-Phospho-D-gluconate <=> D-Ribulose 5-phosphate. 6-Phospho-D-gluconate + NADP+ <=> D-Ribulose 5-phosphate + CO2 + NADPH + H+ (R01528, EC 1.1.1.44). Catalysed by 6-phosphogluconate dehydrogenase: gnd (NMCC_0017). Alternatively: 6-Phospho-D-gluconate + NAD+ <=> D-Ribulose 5-phosphate + CO2 + NADH + H+ (R10221, EC 1.1.1.343). Catalysed by 6-phosphogluconate dehydrogenase: gnd.
4. D-Ribulose 5-phosphate <=> D-Xylulose 5-phosphate (R01529, EC 5.1.3.1). Catalysed by ribulose-phosphate 3-epimerase: rpe (NMCC_1125).
5. From the product of step 3: D-Ribulose 5-phosphate <=> D-Ribose 5-phosphate. D-Ribose 5-phosphate <=> D-Ribulose 5-phosphate (R01056, EC 5.3.1.6). Catalysed by ribose 5-phosphate isomerase A: rpiA (NMCC_1416).
6. D-Ribose 5-phosphate + D-Xylulose 5-phosphate <=> Sedoheptulose 7-phosphate + D-Glyceraldehyde 3-phosphate. Sedoheptulose 7-phosphate + D-Glyceraldehyde 3-phosphate <=> D-Ribose 5-phosphate + D-Xylulose 5-phosphate (R01641, EC 2.2.1.1). Catalysed by transketolase: tkt (NMCC_1370).
7. Sedoheptulose 7-phosphate + D-Glyceraldehyde 3-phosphate <=> D-Erythrose 4-phosphate + D-Fructose 6-phosphate (R08575, EC 2.2.1.2). Catalysed by transaldolase: tal (NMCC_1791).
8. D-Erythrose 4-phosphate + D-Xylulose 5-phosphate <=> D-Fructose 6-phosphate + D-Glyceraldehyde 3-phosphate. D-Fructose 6-phosphate + D-Glyceraldehyde 3-phosphate <=> D-Erythrose 4-phosphate + D-Xylulose 5-phosphate (R01067, EC 2.2.1.1). Catalysed by transketolase: tkt.
9. D-Fructose 6-phosphate <=> alpha-D-Glucose 6-phosphate. alpha-D-Glucose 6-phosphate <=> D-Fructose 6-phosphate (R13199, EC 5.3.1.9). Catalysed by glucose-6-phosphate isomerase: pgi1 (NMCC_1303), pgi2 (NMCC_1809).
10. alpha-D-Glucose 6-phosphate <=> beta-D-Glucose 6-phosphate (R02739, EC 5.3.1.9). Catalysed by glucose-6-phosphate isomerase: pgi1, pgi2.

## Reaction sequence 2
1. Oxaloacetate + Propanoyl-CoA <=> 2-Methylcitrate. 2-Methylcitrate + CoA <=> Propanoyl-CoA + Oxaloacetate + H2O (R00931, EC 2.3.3.5). Catalysed by 2-methylcitrate synthase: prpC (NMCC_1714).
2. 2-Methylcitrate <=> 2-Methyl-trans-aconitate. 2-Methylcitrate <=> 2-Methyl-trans-aconitate + H2O (R11263, EC 4.2.1.117). Catalysed by 2-methylcitrate dehydratase (2-methyl-trans-aconitate forming): acnA (NMCC_1713).
3. 2-Methyl-trans-aconitate <=> (Z)-But-2-ene-1,2,3-tricarboxylate (R11264, EC 5.3.3.-). Catalysed by 2-methylaconitate isomerase: prpF (NMCC_1712).
4. (Z)-But-2-ene-1,2,3-tricarboxylate <=> (2S,3R)-3-Hydroxybutane-1,2,3-tricarboxylate. (2S,3R)-3-Hydroxybutane-1,2,3-tricarboxylate <=> (Z)-But-2-ene-1,2,3-tricarboxylate + H2O (R04425, EC 4.2.1.99). Catalysed by aconitate hydratase 2 / 2-methylisocitrate dehydratase: acnB (NMCC_1475).
5. (2S,3R)-3-Hydroxybutane-1,2,3-tricarboxylate <=> Succinate. (2S,3R)-3-Hydroxybutane-1,2,3-tricarboxylate <=> Pyruvate + Succinate (R00409, EC 4.1.3.30). Catalysed by methylisocitrate lyase: prpB (NMCC_1715).
6. Succinate <=> Fumarate. Quinone + Succinate <=> Hydroquinone + Fumarate (R02164, EC 1.3.5.1). Catalysed by succinate dehydrogenase flavoprotein subunit: sdhA (NMCC_0894); succinate dehydrogenase iron-sulfur subunit: sdhB (NMCC_0895); succinate dehydrogenase cytochrome b subunit: sdhC (NMCC_0892); succinate dehydrogenase membrane anchor subunit: sdhD (NMCC_0893).
7. Fumarate <=> (S)-Malate. (S)-Malate <=> Fumarate + H2O (R01082, EC 4.2.1.2). Catalysed by fumarate hydratase, class I: fumA (NMCC_1519); fumarate hydratase, class II: fumC (NMCC_1371).
8. (S)-Malate <=> Oxaloacetate. (S)-Malate + Quinone <=> Oxaloacetate + Hydroquinone (R00361, EC 1.1.5.4). Catalysed by malate dehydrogenase (quinone): mqo (NMCC_2061).

## Reaction sequence 3
1. beta-D-Glucose 6-phosphate <=> D-Glucono-1,5-lactone 6-phosphate. Reaction R02736 (zwf), as in step 1 of reaction sequence 1.
2. D-Glucono-1,5-lactone 6-phosphate <=> 6-Phospho-D-gluconate. Reaction R02035 (pgl), as in step 2 of reaction sequence 1.
3. 6-Phospho-D-gluconate <=> 2-Dehydro-3-deoxy-6-phospho-D-gluconate. 6-Phospho-D-gluconate <=> 2-Dehydro-3-deoxy-6-phospho-D-gluconate + H2O (R02036, EC 4.2.1.12). Catalysed by phosphogluconate dehydratase: edd (NMCC_1308).
4. 2-Dehydro-3-deoxy-6-phospho-D-gluconate <=> D-Glyceraldehyde 3-phosphate + Pyruvate (R05605, EC 4.1.2.14). Catalysed by 2-dehydro-3-deoxyphosphogluconate aldolase / (4S)-4-hydroxy-2-oxoglutarate aldolase: eda (NMCC_1309).

## Reaction sequence 4
1. Acetyl-CoA <=> Acetyl phosphate. Acetyl-CoA + Orthophosphate <=> CoA + Acetyl phosphate (R00230, EC 2.3.1.8). Catalysed by phosphate acetyltransferase: NMCC_0579.
2. Acetyl phosphate <=> Acetate. ATP + Acetate <=> ADP + Acetyl phosphate (R00315, EC 2.7.2.1). Catalysed by acetate kinase: ackA1 (NMCC_1423), ackA2 (NMCC_1711).

## Reaction sequence 5 (genes listed for only part of it)
1. CO2 + D-Ribulose 1,5-bisphosphate <=> 3-Phospho-D-glycerate. Reaction R00024. No gene is listed for this step.
2. 3-Phospho-D-glycerate <=> 3-Phospho-D-glyceroyl phosphate. ATP + 3-Phospho-D-glycerate <=> ADP + 3-Phospho-D-glyceroyl phosphate (R01512, EC 2.7.2.3). Catalysed by phosphoglycerate kinase: pgk (NMCC_0010).
3. 3-Phospho-D-glyceroyl phosphate <=> D-Glyceraldehyde 3-phosphate. D-Glyceraldehyde 3-phosphate + Orthophosphate + NAD+ <=> 3-Phospho-D-glyceroyl phosphate + NADH + H+ (R01061, EC 1.2.1.12). Catalysed by glyceraldehyde 3-phosphate dehydrogenase (phosphorylating): gapA1 (NMCC_1941), gapA2 (NMCC_2119).
4. D-Glyceraldehyde 3-phosphate <=> Glycerone phosphate (R01015, EC 5.3.1.1). Catalysed by triosephosphate isomerase (TIM): tpi (NMCC_0334).
5. D-Glyceraldehyde 3-phosphate + Glycerone phosphate <=> D-Fructose 1,6-bisphosphate. D-Fructose 1,6-bisphosphate <=> Glycerone phosphate + D-Glyceraldehyde 3-phosphate (R01068, EC 4.1.2.13). Catalysed by fructose-bisphosphate aldolase, class II: fba (NMCC_0352).
6. D-Fructose 1,6-bisphosphate <=> D-Fructose 6-phosphate. D-Fructose 1,6-bisphosphate + H2O <=> D-Fructose 6-phosphate + Orthophosphate (R00762, EC 3.1.3.11). Catalysed by fructose-1,6-bisphosphatase I: fbp (NMCC_0976).
7. D-Fructose 6-phosphate + D-Glyceraldehyde 3-phosphate <=> D-Erythrose 4-phosphate + D-Xylulose 5-phosphate. Reaction R01067 (tkt), as in step 8 of reaction sequence 1.
8. D-Erythrose 4-phosphate + Glycerone phosphate <=> Sedoheptulose 1,7-bisphosphate. Sedoheptulose 1,7-bisphosphate <=> Glycerone phosphate + D-Erythrose 4-phosphate (R01829, EC 4.1.2.13). Catalysed by fructose-bisphosphate aldolase, class II: fba.
9. From the product of step 7: D-Erythrose 4-phosphate + D-Fructose 6-phosphate <=> Sedoheptulose 7-phosphate + D-Glyceraldehyde 3-phosphate. Reaction R08575 (tal), as in step 7 of reaction sequence 1.
10. From the product of step 8: Sedoheptulose 1,7-bisphosphate <=> Sedoheptulose 7-phosphate. Reaction R01845. No gene is listed for this step.
11. Sedoheptulose 7-phosphate + D-Glyceraldehyde 3-phosphate <=> D-Ribose 5-phosphate + D-Xylulose 5-phosphate. Reaction R01641 (tkt), as in step 6 of reaction sequence 1.
12. D-Ribose 5-phosphate <=> D-Ribulose 5-phosphate. Reaction R01056 (rpiA), as in step 5 of reaction sequence 1.
13. From the product of step 11: D-Xylulose 5-phosphate <=> D-Ribulose 5-phosphate. Reaction R01529 (rpe), as in step 4 of reaction sequence 1.
14. D-Ribulose 5-phosphate <=> D-Ribulose 1,5-bisphosphate. Reaction R01523. No gene is listed for this step.

## Reaction sequence 6 (genes listed for only part of it)
1. Acetyl-CoA <=> Pyruvate. Reaction R01196 or R10866. No gene is listed for this step.
2. Pyruvate <=> Phosphoenolpyruvate. ATP + Pyruvate + H2O <=> AMP + Phosphoenolpyruvate + Orthophosphate (R00199, EC 2.7.9.2). Catalysed by pyruvate, water dikinase: ppsA (NMCC_0566).
3. Phosphoenolpyruvate <=> Oxaloacetate. Orthophosphate + Oxaloacetate <=> H2O + Phosphoenolpyruvate + CO2 (R00345, EC 4.1.1.31). Catalysed by phosphoenolpyruvate carboxylase: ppc (NMCC_0124).
4. Oxaloacetate <=> (S)-Malate. Reaction R00342. No gene is listed for this step.
5. (S)-Malate <=> Fumarate. Reaction R01082 (fumA, fumC), as in step 7 of reaction sequence 2.
6. Fumarate <=> Succinate. Reaction R02164 (sdhA, sdhB, sdhC, sdhD), as in step 6 of reaction sequence 2.
7. Succinate <=> Succinyl-CoA. ATP + Succinate + CoA <=> ADP + Orthophosphate + Succinyl-CoA (R00405, EC 6.2.1.5). Catalysed by succinyl-CoA synthetase alpha subunit: sucD (NMCC_0903); succinyl-CoA synthetase beta subunit: sucC (NMCC_0902).
8. Succinyl-CoA <=> 2-Oxoglutarate. Reaction R01197. No gene is listed for this step.
9. 2-Oxoglutarate <=> Isocitrate. Isocitrate + NADP+ <=> 2-Oxoglutarate + CO2 + NADPH + H+ (R00267, EC 1.1.1.42). Catalysed by isocitrate dehydrogenase: icd (NMCC_0861).
10. Isocitrate <=> cis-Aconitate. Isocitrate <=> cis-Aconitate + H2O (R01900, EC 4.2.1.3). Catalysed by aconitate hydratase 2 / 2-methylisocitrate dehydratase: acnB.
11. cis-Aconitate <=> Citrate. Citrate <=> cis-Aconitate + H2O (R01325, EC 4.2.1.3). Catalysed by aconitate hydratase 2 / 2-methylisocitrate dehydratase: acnB.
12. Citrate <=> (3S)-Citryl-CoA. Reaction R01322. No gene is listed for this step.
13. (3S)-Citryl-CoA <=> Oxaloacetate + Acetyl-CoA. Reaction R00354. No gene is listed for this step.

## Reaction sequence 7 (genes listed for only part of it)
1. Sulfate <=> Adenylyl sulfate. ATP + Sulfate <=> Diphosphate + Adenylyl sulfate (R00529, EC 2.7.7.4). Catalysed by sulfate adenylyltransferase subunit 1: cysN (NMCC_1071); sulfate adenylyltransferase subunit 2: cysD (NMCC_1072).
2. Adenylyl sulfate <=> 3'-Phosphoadenylyl sulfate. Reaction R00509. No gene is listed for this step.
3. 3'-Phosphoadenylyl sulfate <=> Sulfite. Thioredoxin + 3'-Phosphoadenylyl sulfate <=> Thioredoxin disulfide + Sulfite + Adenosine 3',5'-bisphosphate (R02021, EC 1.8.4.8). Catalysed by phosphoadenosine phosphosulfate reductase: cysH (NMCC_1073).
4. Sulfite <=> Hydrogen sulfide. Hydrogen sulfide + 3 NADP+ + 3 H2O <=> Sulfite + 3 NADPH + 3 H+ (R00858, EC 1.8.1.2). Catalysed by sulfite reductase (NADPH) flavoprotein alpha-component: cysJ (NMCC_1070); sulfite reductase (NADPH) hemoprotein beta-component: cysI (NMCC_1069).

## Further reactions
* Acetyl-CoA <=> Malonyl-CoA. ATP + Acetyl-CoA + HCO3- <=> ADP + Orthophosphate + Malonyl-CoA (R00742, EC 6.4.1.2). Catalysed by acetyl-CoA carboxylase, biotin carboxylase subunit: accC (NMCC_0360); acetyl-CoA carboxylase carboxyl transferase subunit alpha: accA (NMCC_1058); acetyl-CoA carboxylase carboxyl transferase subunit beta: accD (NMCC_0635); acetyl-CoA carboxylase biotin carboxyl carrier protein: accB (NMCC_0361).
* 2-Hydroxymuconate <=> gamma-Oxalocrotonate (R03966, EC 5.3.2.6). Catalysed by 4-oxalocrotonate tautomerase: NMCC_1386.
* 2-Hydroxy-5-methyl-cis,cis-muconate <=> 2-Oxo-5-methyl-cis-muconate (R05389, EC 5.3.2.6). Catalysed by 4-oxalocrotonate tautomerase: NMCC_1386.
* Oxaloacetate + Acetyl-CoA <=> Citrate. Citrate + CoA <=> Acetyl-CoA + H2O + Oxaloacetate (R00351, EC 2.3.3.1, 2.3.3.5). Catalysed by citrate synthase: gltA (NMCC_0897); 2-methylcitrate synthase: prpC.
* Isocitrate <=> Oxalosuccinate. Isocitrate + NADP+ <=> Oxalosuccinate + NADPH + H+ (R01899, EC 1.1.1.42). Catalysed by isocitrate dehydrogenase: icd.
* Oxalosuccinate <=> 2-Oxoglutarate. Oxalosuccinate <=> 2-Oxoglutarate + CO2 (R00268, EC 1.1.1.42). Catalysed by isocitrate dehydrogenase: icd.
* 2-Oxoglutarate <=> L-Glutamate. L-Glutamate + NADP+ + H2O <=> 2-Oxoglutarate + Ammonia + NADPH + H+ (R00248, EC 1.4.1.4). Catalysed by glutamate dehydrogenase (NADP+): gdhA (NMCC_1621).
* 5-Oxopentanoate <=> Glutarate. 5-Oxopentanoate + NAD+ + H2O <=> Glutarate + NADH + H+ (R02401, EC 1.2.1.20). Catalysed by succinate-semialdehyde dehydrogenase / glutarate-semialdehyde dehydrogenase: gabD (NMCC_1399).
* Glycine <=> L-Serine. 5,10-Methylenetetrahydrofolate + Glycine + H2O <=> Tetrahydrofolate + L-Serine (R00945, EC 2.1.2.1). Catalysed by glycine hydroxymethyltransferase: glyA (NMCC_0971).
* Hydroxypyruvate <=> D-Glycerate. D-Glycerate + NAD+ <=> Hydroxypyruvate + NADH + H+ (R01388, EC 1.1.1.29). Catalysed by glycerate dehydrogenase: hprA (NMCC_0030).
* D-Glycerate <=> 2-Phospho-D-glycerate. D-Glycerate + ATP <=> 2-Phospho-D-glycerate + ADP (R08572, EC 2.7.1.165). Catalysed by glycerate 2-kinase: NMCC_1178.
* 2-Phospho-D-glycerate <=> Phosphoenolpyruvate. 2-Phospho-D-glycerate <=> Phosphoenolpyruvate + H2O (R00658, EC 4.2.1.11). Catalysed by enolase 1/2/3: eno (NMCC_1198).
* Formate + Tetrahydrofolate <=> 10-Formyltetrahydrofolate. Tetrahydrofolate + Formate + ATP <=> ADP + Orthophosphate + 10-Formyltetrahydrofolate (R00943, EC 6.3.4.3). Catalysed by formate--tetrahydrofolate ligase: fhs (NMCC_0383).
* 10-Formyltetrahydrofolate <=> 5,10-Methenyltetrahydrofolate. 5,10-Methenyltetrahydrofolate + H2O <=> 10-Formyltetrahydrofolate + H+ (R01655, EC 3.5.4.9). Catalysed by methylenetetrahydrofolate dehydrogenase (NADP+) / methenyltetrahydrofolate cyclohydrolase: folD (NMCC_0107).
* 5,10-Methenyltetrahydrofolate <=> 5,10-Methylenetetrahydrofolate. 5,10-Methylenetetrahydrofolate + NADP+ <=> 5,10-Methenyltetrahydrofolate + NADPH (R01220, EC 1.5.1.5). Catalysed by methylenetetrahydrofolate dehydrogenase (NADP+) / methenyltetrahydrofolate cyclohydrolase: folD.
* 5,10-Methylenetetrahydrofolate <=> 5-Methyltetrahydrofolate. 5-Methyltetrahydrofolate + NAD+ <=> 5,10-Methylenetetrahydrofolate + NADH + H+ (R07168, EC 1.5.1.54). Catalysed by methylenetetrahydrofolate reductase (NADH): metF (NMCC_0886).
* L-Aspartate <=> 4-Phospho-L-aspartate. ATP + L-Aspartate <=> ADP + 4-Phospho-L-aspartate (R00480, EC 2.7.2.4). Catalysed by aspartate kinase: lysC (NMCC_1405).
* 4-Phospho-L-aspartate <=> L-Aspartate 4-semialdehyde. L-Aspartate 4-semialdehyde + Orthophosphate + NADP+ <=> 4-Phospho-L-aspartate + NADPH + H+ (R02291, EC 1.2.1.11). Catalysed by aspartate-semialdehyde dehydrogenase: asd (NMCC_0105).
* (S)-Malate <=> Pyruvate + CO2. (S)-Malate + NADP+ <=> Pyruvate + CO2 + NADPH + H+ (R00216, EC 1.1.1.40). Catalysed by malate dehydrogenase (oxaloacetate-decarboxylating)(NADP+): maeA (NMCC_0624).
* Nitric oxide <=> Nitrous oxide. 2 Nitric oxide + 2 Ferrocytochrome c + 2 H+ <=> Nitrous oxide + 2 Ferricytochrome c + H2O (R00294, EC 1.7.2.5). Catalysed by nitric oxide reductase subunit B: nor (NMCC_1531).
* Glycolaldehyde <=> Glycolate. Glycolaldehyde + NAD+ + H2O <=> Glycolate + NADH + H+ (R01333, EC 1.2.1.21). Catalysed by lactaldehyde dehydrogenase / glycolaldehyde dehydrogenase: aldA (NMCC_0245).
* Glycolate <=> Glyoxylate. Glycolate + NAD+ <=> Glyoxylate + NADH + H+ (R00717, EC 1.1.1.29). Catalysed by glycerate dehydrogenase: hprA.
* Pyruvate <=> Phosphoenolpyruvate. ATP + Pyruvate <=> ADP + Phosphoenolpyruvate (R00200, EC 2.7.1.40). Catalysed by pyruvate kinase: pykA (NMCC_0098).
* Pyruvate <=> Acetyl-CoA. Pyruvate + CoA + NAD+ <=> Acetyl-CoA + CO2 + NADH + H+ (R00209, EC 1.2.1.104). Catalysed by pyruvate dehydrogenase E1 component: aceE (NMCC_1254); dihydrolipoyl dehydrogenase: lpdA2 (NMCC_0890), lpdA3 (NMCC_0900), lpdA (NMCC_1256); pyruvate dehydrogenase E2 component (dihydrolipoyllysine-residue acetyltransferase): aceF (NMCC_1255).
* Succinate semialdehyde <=> Succinate. Succinate semialdehyde + NAD+ + H2O <=> Succinate + NADH + H+ (R00713, EC 1.2.1.16, 1.2.1.24). Catalysed by succinate-semialdehyde dehydrogenase / glutarate-semialdehyde dehydrogenase: gabD; succinate-semialdehyde dehydrogenase: NMCC_1264.
* Succinate semialdehyde <=> Succinate. Succinate semialdehyde + NADP+ + H2O <=> Succinate + NADPH + H+ (R00714, EC 1.2.1.16, 1.2.1.79). Catalysed by succinate-semialdehyde dehydrogenase / glutarate-semialdehyde dehydrogenase: gabD; succinate-semialdehyde dehydrogenase: NMCC_1264.
* L-Glutamate <=> 2-Oxoglutarate. L-Glutamate + NAD+ + H2O <=> 2-Oxoglutarate + Ammonia + NADH + H+ (R00243, EC 1.4.1.2). Catalysed by glutamate dehydrogenase: gluD (NMCC_1388).
* 2-Oxoglutarate <=> Succinyl-CoA. 2-Oxoglutarate + CoA + NAD+ <=> Succinyl-CoA + CO2 + NADH + H+ (R08549, EC 1.2.1.105). Catalysed by 2-oxoglutarate dehydrogenase E1 component: sucA (NMCC_0898); dihydrolipoyl dehydrogenase: lpdA2, lpdA3, lpdA; 2-oxoglutarate dehydrogenase E2 component (dihydrolipoamide succinyltransferase): sucB (NMCC_0899).
* L-Glutamate <=> L-Glutamyl-tRNA(Glu). tRNA(Glu) + L-Glutamate + ATP <=> L-Glutamyl-tRNA(Glu) + Diphosphate + AMP (R05578, EC 6.1.1.17). Catalysed by glutamyl-tRNA synthetase: gltX (NMCC_0003).
* L-Glutamyl-tRNA(Glu) <=> (S)-4-Amino-5-oxopentanoate. L-Glutamyl-tRNA(Glu) + NADPH + H+ <=> (S)-4-Amino-5-oxopentanoate + tRNA(Glu) + NADP+ (R04109, EC 1.2.1.70). Catalysed by glutamyl-tRNA reductase: hemA (NMCC_0522).
* (S)-4-Amino-5-oxopentanoate <=> 5-Aminolevulinate. 5-Aminolevulinate <=> (S)-4-Amino-5-oxopentanoate (R02272, EC 5.4.3.8). Catalysed by glutamate-1-semialdehyde 2,1-aminomutase: hemL (NMCC_0357).
* 5-Aminolevulinate <=> Porphobilinogen. 2 5-Aminolevulinate <=> Porphobilinogen + 2 H2O (R00036, EC 4.2.1.24). Catalysed by porphobilinogen synthase: hemB (NMCC_0765).
* Porphobilinogen <=> Hydroxymethylbilane. 4 Porphobilinogen + H2O <=> Hydroxymethylbilane + 4 Ammonia (R00084, EC 2.5.1.61). Catalysed by hydroxymethylbilane synthase: hemC (NMCC_0478).
* Hydroxymethylbilane <=> Uroporphyrinogen III. Hydroxymethylbilane <=> Uroporphyrinogen III + H2O (R03165, EC 4.2.1.75). Catalysed by uroporphyrinogen-III synthase: hemD (NMCC_0741).
* Uroporphyrinogen III <=> Precorrin 2. 2 S-Adenosyl-L-methionine + Uroporphyrinogen III <=> 2 S-Adenosyl-L-homocysteine + Precorrin 2 (R03194, EC 2.1.1.107). Catalysed by uroporphyrin-III C-methyltransferase / precorrin-2 dehydrogenase / sirohydrochlorin ferrochelatase: cysG (NMCC_1074); uroporphyrin-III C-methyltransferase: hemX (NMCC_0742).
* Precorrin 2 <=> Sirohydrochlorin. Precorrin 2 + NAD+ <=> Sirohydrochlorin + NADH + H+ (R03947, EC 1.3.1.76). Catalysed by uroporphyrin-III C-methyltransferase / precorrin-2 dehydrogenase / sirohydrochlorin ferrochelatase: cysG.
* D-Ribose 5-phosphate <=> 5-Phospho-alpha-D-ribose 1-diphosphate. ATP + D-Ribose 5-phosphate <=> AMP + 5-Phospho-alpha-D-ribose 1-diphosphate (R01049, EC 2.7.6.1). Catalysed by ribose-phosphate pyrophosphokinase: prsA (NMCC_0837).
* L-Serine <=> O-Acetyl-L-serine. L-Serine + Acetyl-CoA <=> O-Acetyl-L-serine + CoA (R00586, EC 2.3.1.30). Catalysed by serine O-acetyltransferase: cysE (NMCC_0506).
* Hydrogen sulfide + O-Acetyl-L-serine <=> Acetate + L-Cysteine. O-Acetyl-L-serine + Hydrogen sulfide <=> L-Cysteine + Acetate (R00897, EC 2.5.1.47). Catalysed by cysteine synthase: cysK (NMCC_0727).
* L-Serine <=> 5,10-Methylenetetrahydromethanopterin. L-Serine + 5,6,7,8-Tetrahydromethanopterin <=> 5,10-Methylenetetrahydromethanopterin + Glycine + H2O (R09099, EC 2.1.2.1). Catalysed by glycine hydroxymethyltransferase: glyA.
* 2-Phospho-D-glycerate <=> 3-Phospho-D-glycerate (R01518, EC 5.4.2.11). Catalysed by 2,3-bisphosphoglycerate-dependent phosphoglycerate mutase: gpm (NMCC_1509).
* alpha-D-Glucose 6-phosphate <=> beta-D-Fructose 6-phosphate (R02740, EC 5.3.1.9). Catalysed by glucose-6-phosphate isomerase: pgi1, pgi2.
* 4-Hydroxybenzoate <=> Phenol. 4-Hydroxybenzoate <=> Phenol + CO2 (R01238, EC 4.1.1.61). Catalysed by flavin prenyltransferase: ubiX (NMCC_0273).
* S-(Hydroxymethyl)glutathione <=> S-Formylglutathione. S-(Hydroxymethyl)glutathione + NAD+ <=> S-Formylglutathione + NADH + H+ (R06983, EC 1.1.1.284). Catalysed by S-(hydroxymethyl)glutathione dehydrogenase / alcohol dehydrogenase: adhC (NMCC_1217).
* S-Formylglutathione <=> Formate. S-Formylglutathione + H2O <=> Formate + Glutathione (R00527, EC 3.1.2.12). Catalysed by S-formylglutathione hydrolase: esd (NMCC_1218).
* D-Gluconic acid <=> 6-Phospho-D-gluconate. ATP + D-Gluconic acid <=> ADP + 6-Phospho-D-gluconate (R01737, EC 2.7.1.12). Catalysed by gluconokinase: gntK (NMCC_0171).
* L-Aspartate 4-semialdehyde <=> (2S,4S)-4-Hydroxy-2,3,4,5-tetrahydrodipicolinate. L-Aspartate 4-semialdehyde + Pyruvate <=> (2S,4S)-4-Hydroxy-2,3,4,5-tetrahydrodipicolinate + H2O (R10147, EC 4.3.3.7). Catalysed by 4-hydroxy-tetrahydrodipicolinate synthase: dapA (NMCC_0872).
* Ammonia <=> L-Glutamine. ATP + L-Glutamate + Ammonia <=> ADP + Orthophosphate + L-Glutamine (R00253, EC 6.3.1.2). Catalysed by glutamine synthetase: glnA (NMCC_1782).
* O-Succinyl-L-homoserine + Hydrogen sulfide <=> L-Homocysteine + Succinate (R01288, EC 2.5.1.48, 2.5.1.-). Catalysed by cystathionine gamma-synthase: NMCC_0767; O-succinylhomoserine sulfhydrylase: metZ (NMCC_1515).
* Thiosulfate <=> Sulfite. Thiosulfate + Cyanide ion <=> Sulfite + Thiocyanate (R01931, EC 2.8.1.1). Catalysed by thiosulfate sulfurtransferase: NMCC_0750.
* D-Glucose 1-phosphate <=> UDP-glucose. UTP + D-Glucose 1-phosphate <=> Diphosphate + UDP-glucose (R00289, EC 2.7.7.9). Catalysed by UTP--glucose-1-phosphate uridylyltransferase: galU (NMCC_0586).
* O-Phospho-L-serine <=> L-Serine. O-Phospho-L-serine + H2O <=> L-Serine + Orthophosphate (R00582, EC 3.1.3.3). Catalysed by phosphoserine phosphatase: serB (NMCC_0924).
* (R)-Lactate <=> Pyruvate. (R)-Lactate + NAD+ <=> Pyruvate + NADH + H+ (R00704, EC 1.1.1.28). Catalysed by D-lactate dehydrogenase (quinone): dld (NMCC_0940); D-lactate dehydrogenase: ldhA (NMCC_1598).
* Ethanol <=> Acetaldehyde. Ethanol + NAD+ <=> Acetaldehyde + NADH + H+ (R00754, EC 1.1.1.1). Catalysed by S-(hydroxymethyl)glutathione dehydrogenase / alcohol dehydrogenase: adhC; alcohol dehydrogenase, propanol-preferring: adhP (NMCC_0488).
* D-Fructose 1-phosphate <=> Glycerone phosphate. D-Fructose 1-phosphate <=> Glycerone phosphate + D-Glyceraldehyde (R02568, EC 4.1.2.13). Catalysed by fructose-bisphosphate aldolase, class II: fba.
* alpha-D-Glucose <=> beta-D-Glucose (R01602, EC 5.1.3.3). Catalysed by aldose 1-epimerase: galM (NMCC_1754).
* beta-D-Glucose <=> beta-D-Glucose 6-phosphate. ATP + beta-D-Glucose <=> ADP + beta-D-Glucose 6-phosphate (R01600, EC 2.7.1.2). Catalysed by glucokinase: glk (NMCC_1305).
* alpha-D-Glucose <=> alpha-D-Glucose 6-phosphate. ATP + alpha-D-Glucose <=> ADP + alpha-D-Glucose 6-phosphate (R01786, EC 2.7.1.2). Catalysed by glucokinase: glk.
* D-Glucose 1-phosphate <=> alpha-D-Glucose 6-phosphate (R00959, EC 5.4.2.2). Catalysed by phosphomannomutase / phosphoglucomutase: pgm (NMCC_0756).
* Pyridoxamine <=> Pyridoxal. Pyridoxamine + H2O + Oxygen <=> Pyridoxal + Ammonia + Hydrogen peroxide (R01710, EC 1.4.3.5). Catalysed by pyridoxamine 5'-phosphate oxidase: pdxH (NMCC_1271).
* Pyridoxine <=> Pyridoxal. Pyridoxine + Oxygen <=> Pyridoxal + Hydrogen peroxide (R01711, EC 1.4.3.5). Catalysed by pyridoxamine 5'-phosphate oxidase: pdxH.
* L-Homoserine <=> O-Phospho-L-homoserine. ATP + L-Homoserine <=> ADP + O-Phospho-L-homoserine (R01771, EC 2.7.1.39). Catalysed by homoserine kinase type II: thrB (NMCC_0170).
* O-Phospho-L-homoserine <=> L-Threonine. O-Phospho-L-homoserine + H2O <=> L-Threonine + Orthophosphate (R01466, EC 4.2.3.1). Catalysed by threonine synthase: thrC (NMCC_1149).
* L-Homoserine <=> L-Aspartate 4-semialdehyde. L-Homoserine + NAD+ <=> L-Aspartate 4-semialdehyde + NADH + H+ (R01773, EC 1.1.1.3). Catalysed by homoserine dehydrogenase: hom (NMCC_1109).
* L-Homoserine <=> L-Aspartate 4-semialdehyde. L-Homoserine + NADP+ <=> L-Aspartate 4-semialdehyde + NADPH + H+ (R01775, EC 1.1.1.3). Catalysed by homoserine dehydrogenase: hom.
* L-Homoserine <=> O-Succinyl-L-homoserine. Succinyl-CoA + L-Homoserine <=> CoA + O-Succinyl-L-homoserine (R01777, EC 2.3.1.46). Catalysed by homoserine O-acetyltransferase/O-succinyltransferase: metX (NMCC_0883).
* (S)-Lactaldehyde <=> (S)-Lactate. (S)-Lactaldehyde + NAD+ + H2O <=> (S)-Lactate + NADH + H+ (R01446, EC 1.2.1.22). Catalysed by lactaldehyde dehydrogenase / glycolaldehyde dehydrogenase: aldA.
* 4-Hydroxyphenylacetate <=> 3,4-Dihydroxyphenylacetate. 4-Hydroxyphenylacetate + Oxygen + NADH + H+ <=> 3,4-Dihydroxyphenylacetate + NAD+ + H2O (R02698, EC 1.14.14.9). Catalysed by flavin reductase (NADH): NMCC_0380.
* N-Succinyl-LL-2,6-diaminoheptanedioate <=> LL-2,6-Diaminoheptanedioate. N-Succinyl-LL-2,6-diaminoheptanedioate + H2O <=> Succinate + LL-2,6-Diaminoheptanedioate (R02734, EC 3.5.1.18). Catalysed by succinyl-diaminopimelate desuccinylase: dapE (NMCC_1438).
* LL-2,6-Diaminoheptanedioate <=> meso-2,6-Diaminoheptanedioate (R02735, EC 5.1.1.7). Catalysed by diaminopimelate epimerase: dapF (NMCC_0725).
* meso-2,6-Diaminoheptanedioate <=> L-Lysine. meso-2,6-Diaminoheptanedioate <=> L-Lysine + CO2 (R00451, EC 4.1.1.20). Catalysed by diaminopimelate decarboxylase: lysA (NMCC_0237).
* O-Phospho-L-serine <=> 3-Phosphonooxypyruvate. O-Phospho-L-serine + 2-Oxoglutarate <=> 3-Phosphonooxypyruvate + L-Glutamate (R04173, EC 2.6.1.52). Catalysed by phosphoserine aminotransferase: serC (NMCC_1540).
* 2,3,4,5-Tetrahydrodipicolinate <=> (2S,4S)-4-Hydroxy-2,3,4,5-tetrahydrodipicolinate. 2,3,4,5-Tetrahydrodipicolinate + NAD+ + H2O <=> (2S,4S)-4-Hydroxy-2,3,4,5-tetrahydrodipicolinate + NADH + H+ (R04198, EC 1.17.1.8). Catalysed by 4-hydroxy-tetrahydrodipicolinate reductase: dapB (NMCC_1945).
* 2,3,4,5-Tetrahydrodipicolinate <=> (2S,4S)-4-Hydroxy-2,3,4,5-tetrahydrodipicolinate. 2,3,4,5-Tetrahydrodipicolinate + NADP+ + H2O <=> (2S,4S)-4-Hydroxy-2,3,4,5-tetrahydrodipicolinate + NADPH + H+ (R04199, EC 1.17.1.8). Catalysed by 4-hydroxy-tetrahydrodipicolinate reductase: dapB.
* 2,3,4,5-Tetrahydrodipicolinate <=> N-Succinyl-2-L-amino-6-oxoheptanedioate. Succinyl-CoA + 2,3,4,5-Tetrahydrodipicolinate + H2O <=> CoA + N-Succinyl-2-L-amino-6-oxoheptanedioate (R04365, EC 2.3.1.117). Catalysed by 2,3,4,5-tetrahydropyridine-2,6-dicarboxylate N-succinyltransferase: dapD (NMCC_1808).
* N-Succinyl-LL-2,6-diaminoheptanedioate <=> N-Succinyl-2-L-amino-6-oxoheptanedioate. N-Succinyl-LL-2,6-diaminoheptanedioate + 2-Oxoglutarate <=> N-Succinyl-2-L-amino-6-oxoheptanedioate + L-Glutamate (R04475, EC 2.6.1.17). Catalysed by acetylornithine/N-succinyldiaminopimelate aminotransferase: argD (NMCC_1283); N-succinyldiaminopimelate aminotransferase: NMCC_0855.
* trans-3-Chloro-2-propene-1-ol <=> trans-3-Chloroallyl aldehyde. trans-3-Chloro-2-propene-1-ol + NAD+ <=> trans-3-Chloroallyl aldehyde + NADH + H+ (R05233, EC 1.1.1.1). Catalysed by S-(hydroxymethyl)glutathione dehydrogenase / alcohol dehydrogenase: adhC; alcohol dehydrogenase, propanol-preferring: adhP.
* cis-3-Chloro-2-propene-1-ol <=> cis-3-Chloroallyl aldehyde. cis-3-Chloro-2-propene-1-ol + NAD+ <=> cis-3-Chloroallyl aldehyde + NADH + H+ (R05234, EC 1.1.1.1). Catalysed by S-(hydroxymethyl)glutathione dehydrogenase / alcohol dehydrogenase: adhC; alcohol dehydrogenase, propanol-preferring: adhP.
* 1-Hydroxymethylnaphthalene <=> 1-Naphthaldehyde. 1-Hydroxymethylnaphthalene + NAD+ <=> 1-Naphthaldehyde + NADH + H+ (R06917, EC 1.1.1.1). Catalysed by S-(hydroxymethyl)glutathione dehydrogenase / alcohol dehydrogenase: adhC; alcohol dehydrogenase, propanol-preferring: adhP.
* (2-Naphthyl)methanol <=> 2-Naphthaldehyde. (2-Naphthyl)methanol + NAD+ <=> 2-Naphthaldehyde + NADH + H+ (R06927, EC 1.1.1.1). Catalysed by S-(hydroxymethyl)glutathione dehydrogenase / alcohol dehydrogenase: adhC; alcohol dehydrogenase, propanol-preferring: adhP.

## Other genes on the map
* fdx (NMCC_1054): ferredoxin, 2Fe-2S [K04755]

Name of this pathway: Microbial metabolism in diverse environments - Neisseria meningitidis 053442 (serogroup C)
KEGG pathway nmn01120
Class: Pathway map

## Modules complete in this genome
* Pentose phosphate pathway (Pentose phosphate cycle) (M00004)
* Pentose phosphate pathway, oxidative phase, glucose-6P => ribulose-5P (M00006)
* Pentose phosphate pathway, non-oxidative phase, fructose-6P => ribose-5P (M00007)
* Entner-Doudoroff pathway, glucose-6P => glyceraldehyde-3P + pyruvate (M00008)
* Phosphate acetyltransferase-acetate kinase pathway, acetyl-CoA => acetate (M00579)
* Methylcitrate cycle (M00982)
